Reactions with no subsystem in an organism or community that the file does not name (part 63 of 107)
Subsystem of modelKMX_COL (edkerk/pcSecYeastSpecies), a genome-scale metabolic model of an organism or community that the file does not name. It holds 17128 reactions and 738 genes.

reaction | equation | compartment | EC | gene rule | PMID
r_KLMA_60162_subunit_degradation | 692 ATP + 692 H2O + KLMA 60162 subunit → 692 H+ + 692 ADP + 692 phosphate + 33 L-glycine + 47 L-serine + 37 L-glutamate + 9 L-glutamine + 71 L-aspartate + 27 L-alanine + 25 L-asparagine + 20 L-arginine + 31 L-threonine + 4 L-cysteine + 6 L-tryptophan + 16 L-methionine + 36 L-leucine + 40 L-valine + 30 L-isoleucine + 37 L-lysine + 28 L-proline + 17 L-histidine + 11 L-phenylalanine + 9 L-tyrosine | cytoplasm | - | - | -
KLMA_60164_Post_translation_PSTA_sec_RAC_complex | KLMA 60164 peptide → KLMA 60164 translocate 1 | cytoplasm | - | - | -
KLMA_60164_Post_translation_PSTA_sec_Ssa1_Ydj1_Snl1_complex | ATP + H2O + KLMA 60164 translocate 1 → H+ + ADP + phosphate + KLMA 60164 translocate 2 | cytoplasm | - | - | -
KLMA_60164_Post_translation_PSTA_sec_SEC61SEC63C_complex | KLMA 60164 translocate 2 → KLMA 60164 translocate 3 | cytoplasm | - | - | -
KLMA_60176 folding into c | KLMA 60176 peptide → KLMA 60176 folding | cytoplasm | - | - | -
KLMA_60176 Misfolding | KLMA 60176 folding → KLMA 60176 misfolding | cytoplasm | - | - | -
KLMA_60176 Misfolding | KLMA 60176 misfolding → KLMA 60176 subunit | cytoplasm | - | - | -
r_KLMA_60176_subunit_degradation | 507 ATP + 507 H2O + KLMA 60176 subunit → 507 H+ + 507 ADP + 507 phosphate + 23 L-glycine + 25 L-serine + 25 L-glutamate + 17 L-glutamine + 29 L-aspartate + 26 L-alanine + 8 L-asparagine + 26 L-arginine + 20 L-threonine + L-cysteine + 4 L-tryptophan + 2 L-methionine + 34 L-leucine + 25 L-valine + 16 L-isoleucine + 22 L-lysine + 30 L-proline + 20 L-histidine + 21 L-phenylalanine + 17 L-tyrosine | cytoplasm | - | - | -
KLMA_60180 signal peptide recognition | KLMA 60180 peptide → KLMA 60180 translocate 1 | cytoplasm | - | - | -
KLMA_60180 signal peptide recognition | KLMA 60180 translocate 1 → KLMA 60180 translocate 2 | cytoplasm | - | - | -
Biding of KLMA_60180-SRPC-SRC to the translocator SEC61C SRCPC and SRC dissociation | 2 H2O + 2 GTP + KLMA 60180 translocate 2 → H+ + 2 phosphate + 2 GDP + KLMA 60180 translocate 3 | cytoplasm | - | - | -
Biding of KLMA_60180-SRPC-SRC to the translocator SEC61C alternative SRCPC and SRC dissociation | 2 H2O + 2 GTP + KLMA 60180 translocate 2 → H+ + 2 phosphate + 2 GDP + KLMA 60180 translocate 3 | cytoplasm | - | - | -
KLMA_60181_Post_translation_PSTA_sec_RAC_complex | KLMA 60181 peptide → KLMA 60181 translocate 1 | cytoplasm | - | - | -
KLMA_60181_Post_translation_PSTA_sec_Ssa1_Ydj1_Snl1_complex | ATP + H2O + KLMA 60181 translocate 1 → H+ + ADP + phosphate + KLMA 60181 translocate 2 | cytoplasm | - | - | -
KLMA_60181_Post_translation_PSTA_sec_SEC61SEC63C_complex | KLMA 60181 translocate 2 → KLMA 60181 translocate 3 | cytoplasm | - | - | -
KLMA_60187 signal peptide recognition | KLMA 60187 peptide → KLMA 60187 translocate 1 | cytoplasm | - | - | -
KLMA_60187 signal peptide recognition | KLMA 60187 translocate 1 → KLMA 60187 translocate 2 | cytoplasm | - | - | -
Biding of KLMA_60187-SRPC-SRC to the translocator SEC61C SRCPC and SRC dissociation | 2 H2O + 2 GTP + KLMA 60187 translocate 2 → H+ + 2 phosphate + 2 GDP + KLMA 60187 translocate 3 | cytoplasm | - | - | -
Biding of KLMA_60187-SRPC-SRC to the translocator SEC61C alternative SRCPC and SRC dissociation | 2 H2O + 2 GTP + KLMA 60187 translocate 2 → H+ + 2 phosphate + 2 GDP + KLMA 60187 translocate 3 | cytoplasm | - | - | -
KLMA_60192_Post_translation_PSTA_sec_RAC_complex | KLMA 60192 peptide → KLMA 60192 translocate 1 | cytoplasm | - | - | -
KLMA_60192_Post_translation_PSTA_sec_Ssa1_Ydj1_Snl1_complex | ATP + H2O + KLMA 60192 translocate 1 → H+ + ADP + phosphate + KLMA 60192 translocate 2 | cytoplasm | - | - | -
KLMA_60192_Post_translation_PSTA_sec_SEC61SEC63C_complex | KLMA 60192 translocate 2 → KLMA 60192 translocate 3 | cytoplasm | - | - | -
KLMA_60198 signal peptide recognition | KLMA 60198 peptide → KLMA 60198 translocate 1 | cytoplasm | - | - | -
KLMA_60198 signal peptide recognition | KLMA 60198 translocate 1 → KLMA 60198 translocate 2 | cytoplasm | - | - | -
Biding of KLMA_60198-SRPC-SRC to the translocator SEC61C SRCPC and SRC dissociation | 2 H2O + 2 GTP + KLMA 60198 translocate 2 → H+ + 2 phosphate + 2 GDP + KLMA 60198 translocate 3 | cytoplasm | - | - | -
Biding of KLMA_60198-SRPC-SRC to the translocator SEC61C alternative SRCPC and SRC dissociation | 2 H2O + 2 GTP + KLMA 60198 translocate 2 → H+ + 2 phosphate + 2 GDP + KLMA 60198 translocate 3 | cytoplasm | - | - | -
KLMA_60206 folding into c | KLMA 60206 peptide → KLMA 60206 folding | cytoplasm | - | - | -
KLMA_60206 Misfolding | KLMA 60206 folding → KLMA 60206 misfolding | cytoplasm | - | - | -
KLMA_60206 Misfolding | KLMA 60206 misfolding → KLMA 60206 subunit | cytoplasm | - | - | -
r_KLMA_60206_subunit_degradation | 188 ATP + 188 H2O + KLMA 60206 subunit → 188 H+ + 188 ADP + 188 phosphate + 9 L-glycine + 10 L-serine + 8 L-glutamate + 3 L-glutamine + 8 L-aspartate + 8 L-alanine + 7 L-asparagine + 6 L-arginine + 12 L-threonine + 2 L-cysteine + 2 L-tryptophan + 3 L-methionine + 13 L-leucine + 10 L-valine + 7 L-isoleucine + 11 L-lysine + 8 L-proline + 4 L-histidine + 8 L-phenylalanine + 7 L-tyrosine | cytoplasm | - | - | -
KLMA_60219 folding into c | KLMA 60219 peptide → KLMA 60219 folding | cytoplasm | - | - | -
KLMA_60219 Misfolding | KLMA 60219 folding → KLMA 60219 misfolding | cytoplasm | - | - | -
KLMA_60219 Misfolding | KLMA 60219 misfolding → KLMA 60219 subunit | cytoplasm | - | - | -
r_KLMA_60219_subunit_degradation | 651 ATP + 651 H2O + KLMA 60219 subunit → 651 H+ + 651 ADP + 651 phosphate + 35 L-glycine + 23 L-serine + 28 L-glutamate + 11 L-glutamine + 33 L-aspartate + 40 L-alanine + 28 L-asparagine + 23 L-arginine + 42 L-threonine + 6 L-cysteine + 2 L-tryptophan + 14 L-methionine + 38 L-leucine + 47 L-valine + 37 L-isoleucine + 35 L-lysine + 25 L-proline + 6 L-histidine + 14 L-phenylalanine + 15 L-tyrosine | cytoplasm | - | - | -
KLMA_60221_Post_translation_PSTA_sec_RAC_complex | KLMA 60221 peptide → KLMA 60221 translocate 1 | cytoplasm | - | - | -
KLMA_60221_Post_translation_PSTA_sec_Ssa1_Ydj1_Snl1_complex | ATP + H2O + KLMA 60221 translocate 1 → H+ + ADP + phosphate + KLMA 60221 translocate 2 | cytoplasm | - | - | -
KLMA_60221_Post_translation_PSTA_sec_SEC61SEC63C_complex | KLMA 60221 translocate 2 → KLMA 60221 translocate 3 | cytoplasm | - | - | -
KLMA_60222 folding into c | KLMA 60222 peptide → KLMA 60222 folding | cytoplasm | - | - | -
KLMA_60222 Misfolding | KLMA 60222 folding → KLMA 60222 misfolding | cytoplasm | - | - | -
KLMA_60222 Misfolding | KLMA 60222 misfolding → KLMA 60222 subunit | cytoplasm | - | - | -
r_KLMA_60222_subunit_degradation | 564 ATP + 564 H2O + KLMA 60222 subunit → 564 H+ + 564 ADP + 564 phosphate + 22 L-glycine + 21 L-serine + 27 L-glutamate + 13 L-glutamine + 26 L-aspartate + 31 L-alanine + 19 L-asparagine + 10 L-arginine + 29 L-threonine + 13 L-cysteine + 2 L-tryptophan + 6 L-methionine + 40 L-leucine + 30 L-valine + 22 L-isoleucine + 35 L-lysine + 20 L-proline + 16 L-histidine + 30 L-phenylalanine + 23 L-tyrosine | cytoplasm | - | - | -
KLMA_60227 folding into c | KLMA 60227 peptide → KLMA 60227 folding | cytoplasm | - | - | -
KLMA_60227 Misfolding | KLMA 60227 folding → KLMA 60227 misfolding | cytoplasm | - | - | -
KLMA_60227 Misfolding | KLMA 60227 misfolding → KLMA 60227 subunit | cytoplasm | - | - | -
r_KLMA_60227_subunit_degradation | 1436 ATP + 1436 H2O + KLMA 60227 subunit → 1436 H+ + 1436 ADP + 1436 phosphate + 58 L-glycine + 117 L-serine + 67 L-glutamate + 38 L-glutamine + 63 L-aspartate + 68 L-alanine + 58 L-asparagine + 50 L-arginine + 65 L-threonine + 9 L-cysteine + 11 L-tryptophan + 25 L-methionine + 94 L-leucine + 55 L-valine + 64 L-isoleucine + 83 L-lysine + 64 L-proline + 29 L-histidine + 52 L-phenylalanine + 36 L-tyrosine | cytoplasm | - | - | -
KLMA_60256 signal peptide recognition | KLMA 60256 peptide → KLMA 60256 translocate 1 | cytoplasm | - | - | -
KLMA_60256 signal peptide recognition | KLMA 60256 translocate 1 → KLMA 60256 translocate 2 | cytoplasm | - | - | -
Biding of KLMA_60256-SRPC-SRC to the translocator SEC61C SRCPC and SRC dissociation | 2 H2O + 2 GTP + KLMA 60256 translocate 2 → H+ + 2 phosphate + 2 GDP + KLMA 60256 translocate 3 | cytoplasm | - | - | -
Biding of KLMA_60256-SRPC-SRC to the translocator SEC61C alternative SRCPC and SRC dissociation | 2 H2O + 2 GTP + KLMA 60256 translocate 2 → H+ + 2 phosphate + 2 GDP + KLMA 60256 translocate 3 | cytoplasm | - | - | -
KLMA_60260 folding into c | KLMA 60260 peptide → KLMA 60260 folding | cytoplasm | - | - | -
KLMA_60260 Misfolding | KLMA 60260 folding → KLMA 60260 misfolding | cytoplasm | - | - | -
KLMA_60260 Misfolding | KLMA 60260 misfolding → KLMA 60260 subunit | cytoplasm | - | - | -
r_KLMA_60260_subunit_degradation | 564 ATP + 564 H2O + KLMA 60260 subunit → 564 H+ + 564 ADP + 564 phosphate + 20 L-glycine + 49 L-serine + 22 L-glutamate + 18 L-glutamine + 23 L-aspartate + 11 L-alanine + 23 L-asparagine + 22 L-arginine + 22 L-threonine + 8 L-cysteine + 6 L-tryptophan + 12 L-methionine + 47 L-leucine + 20 L-valine + 32 L-isoleucine + 33 L-lysine + 15 L-proline + 11 L-histidine + 23 L-phenylalanine + 18 L-tyrosine | cytoplasm | - | - | -
KLMA_60261 folding into c | KLMA 60261 peptide → KLMA 60261 folding | cytoplasm | - | - | -
KLMA_60261 Misfolding | KLMA 60261 folding → KLMA 60261 misfolding | cytoplasm | - | - | -
KLMA_60261 Misfolding | KLMA 60261 misfolding → KLMA 60261 subunit | cytoplasm | - | - | -
r_KLMA_60261_subunit_degradation | 309 ATP + 309 H2O + KLMA 60261 subunit → 309 H+ + 309 ADP + 309 phosphate + 10 L-glycine + 14 L-serine + 20 L-glutamate + L-glutamine + 24 L-aspartate + 17 L-alanine + 10 L-asparagine + 12 L-arginine + 13 L-threonine + 3 L-cysteine + 3 L-tryptophan + 4 L-methionine + 22 L-leucine + 14 L-valine + 20 L-isoleucine + 17 L-lysine + 7 L-proline + 6 L-histidine + 13 L-phenylalanine + 9 L-tyrosine | cytoplasm | - | - | -
KLMA_60263 signal peptide recognition | KLMA 60263 peptide → KLMA 60263 translocate 1 | cytoplasm | - | - | -
KLMA_60263 signal peptide recognition | KLMA 60263 translocate 1 → KLMA 60263 translocate 2 | cytoplasm | - | - | -
Biding of KLMA_60263-SRPC-SRC to the translocator SEC61C SRCPC and SRC dissociation | 2 H2O + 2 GTP + KLMA 60263 translocate 2 → H+ + 2 phosphate + 2 GDP + KLMA 60263 translocate 3 | cytoplasm | - | - | -
Biding of KLMA_60263-SRPC-SRC to the translocator SEC61C alternative SRCPC and SRC dissociation | 2 H2O + 2 GTP + KLMA 60263 translocate 2 → H+ + 2 phosphate + 2 GDP + KLMA 60263 translocate 3 | cytoplasm | - | - | -
KLMA_60275_Post_translation_PSTA_sec_RAC_complex | KLMA 60275 peptide → KLMA 60275 translocate 1 | cytoplasm | - | - | -
KLMA_60275_Post_translation_PSTA_sec_Ssa1_Ydj1_Snl1_complex | ATP + H2O + KLMA 60275 translocate 1 → H+ + ADP + phosphate + KLMA 60275 translocate 2 | cytoplasm | - | - | -
KLMA_60275_Post_translation_PSTA_sec_SEC61SEC63C_complex | KLMA 60275 translocate 2 → KLMA 60275 translocate 3 | cytoplasm | - | - | -
KLMA_60279 folding into c | KLMA 60279 peptide → KLMA 60279 folding | cytoplasm | - | - | -
KLMA_60279 Misfolding | KLMA 60279 folding → KLMA 60279 misfolding | cytoplasm | - | - | -
KLMA_60279 Misfolding | KLMA 60279 misfolding → KLMA 60279 subunit | cytoplasm | - | - | -
r_KLMA_60279_subunit_degradation | 471 ATP + 471 H2O + KLMA 60279 subunit → 471 H+ + 471 ADP + 471 phosphate + 31 L-glycine + 29 L-serine + 22 L-glutamate + 12 L-glutamine + 26 L-aspartate + 26 L-alanine + 23 L-asparagine + 12 L-arginine + 23 L-threonine + 5 L-cysteine + 3 L-tryptophan + 4 L-methionine + 27 L-leucine + 33 L-valine + 27 L-isoleucine + 22 L-lysine + 11 L-proline + 7 L-histidine + 13 L-phenylalanine + 8 L-tyrosine | cytoplasm | - | - | -
KLMA_60281_Post_translation_PSTB_sec_Sgt2_Get4_Get5_complex | KLMA 60281 peptide → KLMA 60281 translocate 1 | cytoplasm | - | - | -
KLMA_60281_Post_translation_PSTB_sec_Get3_complex | ATP + H2O + KLMA 60281 translocate 1 → H+ + ADP + phosphate + KLMA 60281 translocate 2 | cytoplasm | - | - | -
KLMA_60282 folding into c | KLMA 60282 peptide → KLMA 60282 folding | cytoplasm | - | - | -
KLMA_60282 Misfolding | KLMA 60282 folding → KLMA 60282 misfolding | cytoplasm | - | - | -
KLMA_60282 Misfolding | KLMA 60282 misfolding → KLMA 60282 subunit | cytoplasm | - | - | -
r_KLMA_60282_subunit_degradation | 772 ATP + 772 H2O + KLMA 60282 subunit → 772 H+ + 772 ADP + 772 phosphate + 36 L-glycine + 34 L-serine + 44 L-glutamate + 16 L-glutamine + 42 L-aspartate + 30 L-alanine + 31 L-asparagine + 33 L-arginine + 33 L-threonine + 11 L-cysteine + 6 L-tryptophan + 13 L-methionine + 45 L-leucine + 35 L-valine + 44 L-isoleucine + 51 L-lysine + 36 L-proline + 16 L-histidine + 15 L-phenylalanine + 24 L-tyrosine | cytoplasm | - | - | -
KLMA_60286 folding into c | KLMA 60286 peptide → KLMA 60286 folding | cytoplasm | - | - | -
KLMA_60286 Misfolding | KLMA 60286 folding → KLMA 60286 misfolding | cytoplasm | - | - | -
KLMA_60286 Misfolding | KLMA 60286 misfolding → KLMA 60286 subunit | cytoplasm | - | - | -
r_KLMA_60286_subunit_degradation | 531 ATP + 531 H2O + KLMA 60286 subunit → 531 H+ + 531 ADP + 531 phosphate + 28 L-glycine + 38 L-serine + 22 L-glutamate + 15 L-glutamine + 20 L-aspartate + 31 L-alanine + 18 L-asparagine + 15 L-arginine + 28 L-threonine + 8 L-cysteine + 3 L-tryptophan + 7 L-methionine + 28 L-leucine + 31 L-valine + 24 L-isoleucine + 21 L-lysine + 27 L-proline + 8 L-histidine + 23 L-phenylalanine + 15 L-tyrosine | cytoplasm | - | - | -
KLMA_60294_Post_translation_PSTA_sec_RAC_complex | KLMA 60294 peptide → KLMA 60294 translocate 1 | cytoplasm | - | - | -
KLMA_60294_Post_translation_PSTA_sec_Ssa1_Ydj1_Snl1_complex | ATP + H2O + KLMA 60294 translocate 1 → H+ + ADP + phosphate + KLMA 60294 translocate 2 | cytoplasm | - | - | -
KLMA_60294_Post_translation_PSTA_sec_SEC61SEC63C_complex | KLMA 60294 translocate 2 → KLMA 60294 translocate 3 | cytoplasm | - | - | -
KLMA_60301 folding into c | KLMA 60301 peptide → KLMA 60301 folding | cytoplasm | - | - | -
KLMA_60301 Misfolding | KLMA 60301 folding → KLMA 60301 misfolding | cytoplasm | - | - | -
KLMA_60301 Misfolding | KLMA 60301 misfolding → KLMA 60301 subunit | cytoplasm | - | - | -
r_KLMA_60301_subunit_degradation | 648 ATP + 648 H2O + KLMA 60301 subunit → 648 H+ + 648 ADP + 648 phosphate + 29 L-glycine + 31 L-serine + 38 L-glutamate + 22 L-glutamine + 40 L-aspartate + 24 L-alanine + 20 L-asparagine + 18 L-arginine + 30 L-threonine + L-cysteine + 6 L-tryptophan + 16 L-methionine + 45 L-leucine + 28 L-valine + 30 L-isoleucine + 49 L-lysine + 19 L-proline + 12 L-histidine + 27 L-phenylalanine + 15 L-tyrosine | cytoplasm | - | - | -
KLMA_60317 folding into c | KLMA 60317 peptide → KLMA 60317 folding | cytoplasm | - | - | -
KLMA_60317 Misfolding | KLMA 60317 folding → KLMA 60317 misfolding | cytoplasm | - | - | -
KLMA_60317 Misfolding | KLMA 60317 misfolding → KLMA 60317 subunit | cytoplasm | - | - | -
r_KLMA_60317_subunit_degradation | 652 ATP + 652 H2O + KLMA 60317 subunit → 652 H+ + 652 ADP + 652 phosphate + 32 L-glycine + 41 L-serine + 27 L-glutamate + 15 L-glutamine + 31 L-aspartate + 23 L-alanine + 36 L-asparagine + 25 L-arginine + 29 L-threonine + 5 L-cysteine + 3 L-tryptophan + 10 L-methionine + 54 L-leucine + 39 L-valine + 34 L-isoleucine + 33 L-lysine + 18 L-proline + 17 L-histidine + 21 L-phenylalanine + 10 L-tyrosine | cytoplasm | - | - | -
KLMA_60320 folding into c | KLMA 60320 peptide → KLMA 60320 folding | cytoplasm | - | - | -
KLMA_60320 Misfolding | KLMA 60320 folding → KLMA 60320 misfolding | cytoplasm | - | - | -
KLMA_60320 Misfolding | KLMA 60320 misfolding → KLMA 60320 subunit | cytoplasm | - | - | -
r_KLMA_60320_subunit_degradation | 416 ATP + 416 H2O + KLMA 60320 subunit → 416 H+ + 416 ADP + 416 phosphate + 15 L-glycine + 21 L-serine + 16 L-glutamate + 5 L-glutamine + 25 L-aspartate + 33 L-alanine + 17 L-asparagine + 20 L-arginine + 15 L-threonine + 6 L-cysteine + 9 L-methionine + 31 L-leucine + 25 L-valine + 30 L-isoleucine + 22 L-lysine + 11 L-proline + 7 L-histidine + 8 L-phenylalanine + 5 L-tyrosine | cytoplasm | - | - | -
KLMA_60323 signal peptide recognition | KLMA 60323 peptide → KLMA 60323 translocate 1 | cytoplasm | - | - | -
KLMA_60323 signal peptide recognition | KLMA 60323 translocate 1 → KLMA 60323 translocate 2 | cytoplasm | - | - | -
Biding of KLMA_60323-SRPC-SRC to the translocator SEC61C SRCPC and SRC dissociation | 2 H2O + 2 GTP + KLMA 60323 translocate 2 → H+ + 2 phosphate + 2 GDP + KLMA 60323 translocate 3 | cytoplasm | - | - | -
Biding of KLMA_60323-SRPC-SRC to the translocator SEC61C alternative SRCPC and SRC dissociation | 2 H2O + 2 GTP + KLMA 60323 translocate 2 → H+ + 2 phosphate + 2 GDP + KLMA 60323 translocate 3 | cytoplasm | - | - | -
KLMA_60327_Post_translation_PSTA_sec_RAC_complex | KLMA 60327 peptide → KLMA 60327 translocate 1 | cytoplasm | - | - | -
KLMA_60327_Post_translation_PSTA_sec_Ssa1_Ydj1_Snl1_complex | ATP + H2O + KLMA 60327 translocate 1 → H+ + ADP + phosphate + KLMA 60327 translocate 2 | cytoplasm | - | - | -
KLMA_60327_Post_translation_PSTA_sec_SEC61SEC63C_complex | KLMA 60327 translocate 2 → KLMA 60327 translocate 3 | cytoplasm | - | - | -
KLMA_60338_Post_translation_PSTA_sec_RAC_complex | KLMA 60338 peptide → KLMA 60338 translocate 1 | cytoplasm | - | - | -
KLMA_60338_Post_translation_PSTA_sec_Ssa1_Ydj1_Snl1_complex | ATP + H2O + KLMA 60338 translocate 1 → H+ + ADP + phosphate + KLMA 60338 translocate 2 | cytoplasm | - | - | -
KLMA_60338_Post_translation_PSTA_sec_SEC61SEC63C_complex | KLMA 60338 translocate 2 → KLMA 60338 translocate 3 | cytoplasm | - | - | -
KLMA_60361 signal peptide recognition | KLMA 60361 peptide → KLMA 60361 translocate 1 | cytoplasm | - | - | -
KLMA_60361 signal peptide recognition | KLMA 60361 translocate 1 → KLMA 60361 translocate 2 | cytoplasm | - | - | -
Biding of KLMA_60361-SRPC-SRC to the translocator SEC61C SRCPC and SRC dissociation | 2 H2O + 2 GTP + KLMA 60361 translocate 2 → H+ + 2 phosphate + 2 GDP + KLMA 60361 translocate 3 | cytoplasm | - | - | -
Biding of KLMA_60361-SRPC-SRC to the translocator SEC61C alternative SRCPC and SRC dissociation | 2 H2O + 2 GTP + KLMA 60361 translocate 2 → H+ + 2 phosphate + 2 GDP + KLMA 60361 translocate 3 | cytoplasm | - | - | -
KLMA_60370 signal peptide recognition | KLMA 60370 peptide → KLMA 60370 translocate 1 | cytoplasm | - | - | -
KLMA_60370 signal peptide recognition | KLMA 60370 translocate 1 → KLMA 60370 translocate 2 | cytoplasm | - | - | -
Biding of KLMA_60370-SRPC-SRC to the translocator SEC61C SRCPC and SRC dissociation | 2 H2O + 2 GTP + KLMA 60370 translocate 2 → H+ + 2 phosphate + 2 GDP + KLMA 60370 translocate 3 | cytoplasm | - | - | -
Biding of KLMA_60370-SRPC-SRC to the translocator SEC61C alternative SRCPC and SRC dissociation | 2 H2O + 2 GTP + KLMA 60370 translocate 2 → H+ + 2 phosphate + 2 GDP + KLMA 60370 translocate 3 | cytoplasm | - | - | -
KLMA_60378 folding into c | KLMA 60378 peptide → KLMA 60378 folding | cytoplasm | - | - | -
KLMA_60378 Misfolding | KLMA 60378 folding → KLMA 60378 misfolding | cytoplasm | - | - | -
KLMA_60378 Misfolding | KLMA 60378 misfolding → KLMA 60378 subunit | cytoplasm | - | - | -
r_KLMA_60378_subunit_degradation | 834 ATP + 834 H2O + KLMA 60378 subunit → 834 H+ + 834 ADP + 834 phosphate + 40 L-glycine + 45 L-serine + 49 L-glutamate + 17 L-glutamine + 47 L-aspartate + 42 L-alanine + 37 L-asparagine + 25 L-arginine + 34 L-threonine + 9 L-cysteine + 13 L-tryptophan + 15 L-methionine + 57 L-leucine + 35 L-valine + 42 L-isoleucine + 39 L-lysine + 36 L-proline + 11 L-histidine + 32 L-phenylalanine + 18 L-tyrosine | cytoplasm | - | - | -
KLMA_60382 folding into c | KLMA 60382 peptide → KLMA 60382 folding | cytoplasm | - | - | -
KLMA_60382 Misfolding | KLMA 60382 folding → KLMA 60382 misfolding | cytoplasm | - | - | -
KLMA_60382 Misfolding | KLMA 60382 misfolding → KLMA 60382 subunit | cytoplasm | - | - | -
r_KLMA_60382_subunit_degradation | 236 ATP + 236 H2O + KLMA 60382 subunit → 236 H+ + 236 ADP + 236 phosphate + 12 L-glycine + 13 L-serine + 17 L-glutamate + 6 L-glutamine + 15 L-aspartate + 3 L-alanine + 3 L-asparagine + 11 L-arginine + 11 L-threonine + 5 L-cysteine + 2 L-tryptophan + 5 L-methionine + 11 L-leucine + 12 L-valine + 15 L-isoleucine + 15 L-lysine + 7 L-proline + 6 L-histidine + 10 L-phenylalanine + 4 L-tyrosine | cytoplasm | - | - | -
KLMA_60383 folding into c | KLMA 60383 peptide → KLMA 60383 folding | cytoplasm | - | - | -
KLMA_60383 Misfolding | KLMA 60383 folding → KLMA 60383 misfolding | cytoplasm | - | - | -
KLMA_60383 Misfolding | KLMA 60383 misfolding → KLMA 60383 subunit | cytoplasm | - | - | -
r_KLMA_60383_subunit_degradation | 517 ATP + 517 H2O + KLMA 60383 subunit → 517 H+ + 517 ADP + 517 phosphate + 42 L-glycine + 27 L-serine + 19 L-glutamate + 14 L-glutamine + 19 L-aspartate + 55 L-alanine + 18 L-asparagine + 13 L-arginine + 20 L-threonine + 4 L-cysteine + 2 L-tryptophan + 5 L-methionine + 30 L-leucine + 40 L-valine + 22 L-isoleucine + 25 L-lysine + 18 L-proline + 6 L-histidine + 13 L-phenylalanine + 7 L-tyrosine | cytoplasm | - | - | -
KLMA_60406 folding into c | KLMA 60406 peptide → KLMA 60406 folding | cytoplasm | - | - | -
KLMA_60406 Misfolding | KLMA 60406 folding → KLMA 60406 misfolding | cytoplasm | - | - | -
KLMA_60406 Misfolding | KLMA 60406 misfolding → KLMA 60406 subunit | cytoplasm | - | - | -
r_KLMA_60406_subunit_degradation | 483 ATP + 483 H2O + KLMA 60406 subunit → 483 H+ + 483 ADP + 483 phosphate + 26 L-glycine + 30 L-serine + 27 L-glutamate + 6 L-glutamine + 24 L-aspartate + 17 L-alanine + 17 L-asparagine + 18 L-arginine + 26 L-threonine + 9 L-cysteine + 3 L-tryptophan + 7 L-methionine + 36 L-leucine + 17 L-valine + 30 L-isoleucine + 21 L-lysine + 15 L-proline + 10 L-histidine + 20 L-phenylalanine + 14 L-tyrosine | cytoplasm | - | - | -
KLMA_60412 folding into c | KLMA 60412 peptide → KLMA 60412 folding | cytoplasm | - | - | -
KLMA_60412 Misfolding | KLMA 60412 folding → KLMA 60412 misfolding | cytoplasm | - | - | -
KLMA_60412 Misfolding | KLMA 60412 misfolding → KLMA 60412 subunit | cytoplasm | - | - | -
r_KLMA_60412_subunit_degradation | 630 ATP + 630 H2O + KLMA 60412 subunit → 630 H+ + 630 ADP + 630 phosphate + 41 L-glycine + 22 L-serine + 39 L-glutamate + 13 L-glutamine + 29 L-aspartate + 32 L-alanine + 18 L-asparagine + 15 L-arginine + 33 L-threonine + 4 L-cysteine + 5 L-tryptophan + 15 L-methionine + 46 L-leucine + 34 L-valine + 33 L-isoleucine + 40 L-lysine + 24 L-proline + 10 L-histidine + 16 L-phenylalanine + 17 L-tyrosine | cytoplasm | - | - | -
KLMA_60413 folding into c | KLMA 60413 peptide → KLMA 60413 folding | cytoplasm | - | - | -
KLMA_60413 Misfolding | KLMA 60413 folding → KLMA 60413 misfolding | cytoplasm | - | - | -
KLMA_60413 Misfolding | KLMA 60413 misfolding → KLMA 60413 subunit | cytoplasm | - | - | -
r_KLMA_60413_subunit_degradation | 707 ATP + 707 H2O + KLMA 60413 subunit → 707 H+ + 707 ADP + 707 phosphate + 38 L-glycine + 33 L-serine + 35 L-glutamate + 23 L-glutamine + 39 L-aspartate + 21 L-alanine + 25 L-asparagine + 21 L-arginine + 34 L-threonine + 4 L-cysteine + 12 L-tryptophan + 6 L-methionine + 47 L-leucine + 29 L-valine + 30 L-isoleucine + 38 L-lysine + 32 L-proline + 10 L-histidine + 35 L-phenylalanine + 33 L-tyrosine | cytoplasm | - | - | -
KLMA_60414 signal peptide recognition | KLMA 60414 peptide → KLMA 60414 translocate 1 | cytoplasm | - | - | -
KLMA_60414 signal peptide recognition | KLMA 60414 translocate 1 → KLMA 60414 translocate 2 | cytoplasm | - | - | -
Biding of KLMA_60414-SRPC-SRC to the translocator SEC61C SRCPC and SRC dissociation | 2 H2O + 2 GTP + KLMA 60414 translocate 2 → H+ + 2 phosphate + 2 GDP + KLMA 60414 translocate 3 | cytoplasm | - | - | -
Biding of KLMA_60414-SRPC-SRC to the translocator SEC61C alternative SRCPC and SRC dissociation | 2 H2O + 2 GTP + KLMA 60414 translocate 2 → H+ + 2 phosphate + 2 GDP + KLMA 60414 translocate 3 | cytoplasm | - | - | -
KLMA_60415 folding into c | KLMA 60415 peptide → KLMA 60415 folding | cytoplasm | - | - | -
KLMA_60415 Misfolding | KLMA 60415 folding → KLMA 60415 misfolding | cytoplasm | - | - | -
KLMA_60415 Misfolding | KLMA 60415 misfolding → KLMA 60415 subunit | cytoplasm | - | - | -
r_KLMA_60415_subunit_degradation | 707 ATP + 707 H2O + KLMA 60415 subunit → 707 H+ + 707 ADP + 707 phosphate + 35 L-glycine + 33 L-serine + 38 L-glutamate + 22 L-glutamine + 38 L-aspartate + 24 L-alanine + 25 L-asparagine + 20 L-arginine + 33 L-threonine + 5 L-cysteine + 11 L-tryptophan + 5 L-methionine + 46 L-leucine + 33 L-valine + 27 L-isoleucine + 40 L-lysine + 31 L-proline + 11 L-histidine + 35 L-phenylalanine + 33 L-tyrosine | cytoplasm | - | - | -
KLMA_60417 signal peptide recognition | KLMA 60417 peptide → KLMA 60417 translocate 1 | cytoplasm | - | - | -
KLMA_60417 signal peptide recognition | KLMA 60417 translocate 1 → KLMA 60417 translocate 2 | cytoplasm | - | - | -
Biding of KLMA_60417-SRPC-SRC to the translocator SEC61C SRCPC and SRC dissociation | 2 H2O + 2 GTP + KLMA 60417 translocate 2 → H+ + 2 phosphate + 2 GDP + KLMA 60417 translocate 3 | cytoplasm | - | - | -
Biding of KLMA_60417-SRPC-SRC to the translocator SEC61C alternative SRCPC and SRC dissociation | 2 H2O + 2 GTP + KLMA 60417 translocate 2 → H+ + 2 phosphate + 2 GDP + KLMA 60417 translocate 3 | cytoplasm | - | - | -
KLMA_60419_Post_translation_PSTB_sec_Sgt2_Get4_Get5_complex | KLMA 60419 peptide → KLMA 60419 translocate 1 | cytoplasm | - | - | -
KLMA_60419_Post_translation_PSTB_sec_Get3_complex | ATP + H2O + KLMA 60419 translocate 1 → H+ + ADP + phosphate + KLMA 60419 translocate 2 | cytoplasm | - | - | -
KLMA_60420_Post_translation_PSTA_sec_RAC_complex | KLMA 60420 peptide → KLMA 60420 translocate 1 | cytoplasm | - | - | -
KLMA_60420_Post_translation_PSTA_sec_Ssa1_Ydj1_Snl1_complex | ATP + H2O + KLMA 60420 translocate 1 → H+ + ADP + phosphate + KLMA 60420 translocate 2 | cytoplasm | - | - | -
KLMA_60420_Post_translation_PSTA_sec_SEC61SEC63C_complex | KLMA 60420 translocate 2 → KLMA 60420 translocate 3 | cytoplasm | - | - | -
KLMA_60423 folding into c | KLMA 60423 peptide → KLMA 60423 folding | cytoplasm | - | - | -
KLMA_60423 Misfolding | KLMA 60423 folding → KLMA 60423 misfolding | cytoplasm | - | - | -
KLMA_60423 Misfolding | KLMA 60423 misfolding → KLMA 60423 subunit | cytoplasm | - | - | -
r_KLMA_60423_subunit_degradation | 689 ATP + 689 H2O + KLMA 60423 subunit → 689 H+ + 689 ADP + 689 phosphate + 31 L-glycine + 29 L-serine + 33 L-glutamate + 13 L-glutamine + 41 L-aspartate + 27 L-alanine + 24 L-asparagine + 22 L-arginine + 37 L-threonine + 8 L-cysteine + 7 L-tryptophan + 16 L-methionine + 44 L-leucine + 34 L-valine + 38 L-isoleucine + 38 L-lysine + 29 L-proline + 10 L-histidine + 26 L-phenylalanine + 24 L-tyrosine | cytoplasm | - | - | -
KLMA_60425 folding into c | KLMA 60425 peptide → KLMA 60425 folding | cytoplasm | - | - | -
KLMA_60425 Misfolding | KLMA 60425 folding → KLMA 60425 misfolding | cytoplasm | - | - | -
KLMA_60425 Misfolding | KLMA 60425 misfolding → KLMA 60425 subunit | cytoplasm | - | - | -
r_KLMA_60425_subunit_degradation | 466 ATP + 466 H2O + KLMA 60425 subunit → 466 H+ + 466 ADP + 466 phosphate + 23 L-glycine + 25 L-serine + 24 L-glutamate + 10 L-glutamine + 20 L-aspartate + 26 L-alanine + 20 L-asparagine + 10 L-arginine + 28 L-threonine + L-cysteine + 3 L-tryptophan + 3 L-methionine + 30 L-leucine + 24 L-valine + 17 L-isoleucine + 31 L-lysine + 19 L-proline + 11 L-histidine + 22 L-phenylalanine + 13 L-tyrosine | cytoplasm | - | - | -
KLMA_60426 signal peptide recognition | KLMA 60426 peptide → KLMA 60426 translocate 1 | cytoplasm | - | - | -
KLMA_60426 signal peptide recognition | KLMA 60426 translocate 1 → KLMA 60426 translocate 2 | cytoplasm | - | - | -
Biding of KLMA_60426-SRPC-SRC to the translocator SEC61C SRCPC and SRC dissociation | 2 H2O + 2 GTP + KLMA 60426 translocate 2 → H+ + 2 phosphate + 2 GDP + KLMA 60426 translocate 3 | cytoplasm | - | - | -
Biding of KLMA_60426-SRPC-SRC to the translocator SEC61C alternative SRCPC and SRC dissociation | 2 H2O + 2 GTP + KLMA 60426 translocate 2 → H+ + 2 phosphate + 2 GDP + KLMA 60426 translocate 3 | cytoplasm | - | - | -
KLMA_60427 folding into c | KLMA 60427 peptide → KLMA 60427 folding | cytoplasm | - | - | -
KLMA_60427 Misfolding | KLMA 60427 folding → KLMA 60427 misfolding | cytoplasm | - | - | -
KLMA_60427 Misfolding | KLMA 60427 misfolding → KLMA 60427 subunit | cytoplasm | - | - | -
r_KLMA_60427_subunit_degradation | 518 ATP + 518 H2O + KLMA 60427 subunit → 518 H+ + 518 ADP + 518 phosphate + 32 L-glycine + 32 L-serine + 26 L-glutamate + 17 L-glutamine + 21 L-aspartate + 40 L-alanine + 17 L-asparagine + 10 L-arginine + 17 L-threonine + 5 L-cysteine + 2 L-tryptophan + 5 L-methionine + 33 L-leucine + 28 L-valine + 26 L-isoleucine + 34 L-lysine + 15 L-proline + 9 L-histidine + 19 L-phenylalanine + 12 L-tyrosine | cytoplasm | - | - | -
KLMA_60434 folding into c | KLMA 60434 peptide → KLMA 60434 folding | cytoplasm | - | - | -
KLMA_60434 Misfolding | KLMA 60434 folding → KLMA 60434 misfolding | cytoplasm | - | - | -
KLMA_60434 Misfolding | KLMA 60434 misfolding → KLMA 60434 subunit | cytoplasm | - | - | -
r_KLMA_60434_subunit_degradation | 371 ATP + 371 H2O + KLMA 60434 subunit → 371 H+ + 371 ADP + 371 phosphate + 27 L-glycine + 22 L-serine + 28 L-glutamate + 5 L-glutamine + 2 L-aspartate + 33 L-alanine + 8 L-asparagine + 7 L-arginine + 17 L-threonine + 6 L-cysteine + 11 L-methionine + 24 L-leucine + 28 L-valine + 18 L-isoleucine + 23 L-lysine + 13 L-proline + 3 L-histidine + 5 L-phenylalanine + 7 L-tyrosine | cytoplasm | - | - | -
KLMA_60439 folding into c | KLMA 60439 peptide → KLMA 60439 folding | cytoplasm | - | - | -
KLMA_60439 Misfolding | KLMA 60439 folding → KLMA 60439 misfolding | cytoplasm | - | - | -
KLMA_60439 Misfolding | KLMA 60439 misfolding → KLMA 60439 subunit | cytoplasm | - | - | -
r_KLMA_60439_subunit_degradation | 1118 ATP + 1118 H2O + KLMA 60439 subunit → 1118 H+ + 1118 ADP + 1118 phosphate + 41 L-glycine + 93 L-serine + 52 L-glutamate + 35 L-glutamine + 51 L-aspartate + 53 L-alanine + 48 L-asparagine + 38 L-arginine + 50 L-threonine + 11 L-cysteine + 8 L-tryptophan + 12 L-methionine + 84 L-leucine + 41 L-valine + 53 L-isoleucine + 58 L-lysine + 36 L-proline + 26 L-histidine + 43 L-phenylalanine + 28 L-tyrosine | cytoplasm | - | - | -
KLMA_60442 folding into c | KLMA 60442 peptide → KLMA 60442 folding | cytoplasm | - | - | -
KLMA_60442 Misfolding | KLMA 60442 folding → KLMA 60442 misfolding | cytoplasm | - | - | -
KLMA_60442 Misfolding | KLMA 60442 misfolding → KLMA 60442 subunit | cytoplasm | - | - | -
r_KLMA_60442_subunit_degradation | 681 ATP + 681 H2O + KLMA 60442 subunit → 681 H+ + 681 ADP + 681 phosphate + 41 L-glycine + 29 L-serine + 39 L-glutamate + 20 L-glutamine + 34 L-aspartate + 37 L-alanine + 21 L-asparagine + 25 L-arginine + 24 L-threonine + 8 L-cysteine + 2 L-tryptophan + 10 L-methionine + 43 L-leucine + 39 L-valine + 48 L-isoleucine + 40 L-lysine + 30 L-proline + 10 L-histidine + 16 L-phenylalanine + 9 L-tyrosine | cytoplasm | - | - | -
KLMA_60445 folding into c | KLMA 60445 peptide → KLMA 60445 folding | cytoplasm | - | - | -
KLMA_60445 Misfolding | KLMA 60445 folding → KLMA 60445 misfolding | cytoplasm | - | - | -
KLMA_60445 Misfolding | KLMA 60445 misfolding → KLMA 60445 subunit | cytoplasm | - | - | -
r_KLMA_60445_subunit_degradation | 603 ATP + 603 H2O + KLMA 60445 subunit → 603 H+ + 603 ADP + 603 phosphate + 33 L-glycine + 35 L-serine + 25 L-glutamate + 11 L-glutamine + 32 L-aspartate + 38 L-alanine + 23 L-asparagine + 16 L-arginine + 29 L-threonine + 7 L-cysteine + 3 L-tryptophan + 7 L-methionine + 38 L-leucine + 36 L-valine + 24 L-isoleucine + 35 L-lysine + 21 L-proline + 8 L-histidine + 18 L-phenylalanine + 26 L-tyrosine | cytoplasm | - | - | -
KLMA_60451 folding into c | KLMA 60451 peptide → KLMA 60451 folding | cytoplasm | - | - | -
KLMA_60451 Misfolding | KLMA 60451 folding → KLMA 60451 misfolding | cytoplasm | - | - | -
KLMA_60451 Misfolding | KLMA 60451 misfolding → KLMA 60451 subunit | cytoplasm | - | - | -
r_KLMA_60451_subunit_degradation | 340 ATP + 340 H2O + KLMA 60451 subunit → 340 H+ + 340 ADP + 340 phosphate + 12 L-glycine + 19 L-serine + 22 L-glutamate + 9 L-glutamine + 14 L-aspartate + 17 L-alanine + 13 L-asparagine + 10 L-arginine + 18 L-threonine + 2 L-cysteine + 3 L-tryptophan + 8 L-methionine + 24 L-leucine + 18 L-valine + 16 L-isoleucine + 24 L-lysine + 14 L-proline + 6 L-histidine + 10 L-phenylalanine + 4 L-tyrosine | cytoplasm | - | - | -
KLMA_60452 folding into c | KLMA 60452 peptide → KLMA 60452 folding | cytoplasm | - | - | -
KLMA_60452 Misfolding | KLMA 60452 folding → KLMA 60452 misfolding | cytoplasm | - | - | -
KLMA_60452 Misfolding | KLMA 60452 misfolding → KLMA 60452 subunit | cytoplasm | - | - | -
r_KLMA_60452_subunit_degradation | 456 ATP + 456 H2O + KLMA 60452 subunit → 456 H+ + 456 ADP + 456 phosphate + 32 L-glycine + 30 L-serine + 23 L-glutamate + 10 L-glutamine + 19 L-aspartate + 25 L-alanine + 20 L-asparagine + 17 L-arginine + 17 L-threonine + 5 L-cysteine + 2 L-tryptophan + 9 L-methionine + 35 L-leucine + 23 L-valine + 23 L-isoleucine + 19 L-lysine + 10 L-proline + 7 L-histidine + 14 L-phenylalanine + 12 L-tyrosine | cytoplasm | - | - | -
KLMA_60455 signal peptide recognition | KLMA 60455 peptide → KLMA 60455 translocate 1 | cytoplasm | - | - | -
KLMA_60455 signal peptide recognition | KLMA 60455 translocate 1 → KLMA 60455 translocate 2 | cytoplasm | - | - | -
Biding of KLMA_60455-SRPC-SRC to the translocator SEC61C SRCPC and SRC dissociation | 2 H2O + 2 GTP + KLMA 60455 translocate 2 → H+ + 2 phosphate + 2 GDP + KLMA 60455 translocate 3 | cytoplasm | - | - | -
Biding of KLMA_60455-SRPC-SRC to the translocator SEC61C alternative SRCPC and SRC dissociation | 2 H2O + 2 GTP + KLMA 60455 translocate 2 → H+ + 2 phosphate + 2 GDP + KLMA 60455 translocate 3 | cytoplasm | - | - | -
KLMA_60457 signal peptide recognition | KLMA 60457 peptide → KLMA 60457 translocate 1 | cytoplasm | - | - | -
KLMA_60457 signal peptide recognition | KLMA 60457 translocate 1 → KLMA 60457 translocate 2 | cytoplasm | - | - | -
Biding of KLMA_60457-SRPC-SRC to the translocator SEC61C SRCPC and SRC dissociation | 2 H2O + 2 GTP + KLMA 60457 translocate 2 → H+ + 2 phosphate + 2 GDP + KLMA 60457 translocate 3 | cytoplasm | - | - | -
Biding of KLMA_60457-SRPC-SRC to the translocator SEC61C alternative SRCPC and SRC dissociation | 2 H2O + 2 GTP + KLMA 60457 translocate 2 → H+ + 2 phosphate + 2 GDP + KLMA 60457 translocate 3 | cytoplasm | - | - | -
KLMA_60461 folding into c | KLMA 60461 peptide → KLMA 60461 folding | cytoplasm | - | - | -
KLMA_60461 Misfolding | KLMA 60461 folding → KLMA 60461 misfolding | cytoplasm | - | - | -
KLMA_60461 Misfolding | KLMA 60461 misfolding → KLMA 60461 subunit | cytoplasm | - | - | -
r_KLMA_60461_subunit_degradation | 1219 ATP + 1219 H2O + KLMA 60461 subunit → 1219 H+ + 1219 ADP + 1219 phosphate + 71 L-glycine + 77 L-serine + 51 L-glutamate + 33 L-glutamine + 54 L-aspartate + 92 L-alanine + 37 L-asparagine + 45 L-arginine + 64 L-threonine + 12 L-cysteine + 10 L-tryptophan + 19 L-methionine + 72 L-leucine + 72 L-valine + 64 L-isoleucine + 54 L-lysine + 32 L-proline + 20 L-histidine + 29 L-phenylalanine + 31 L-tyrosine | cytoplasm | - | - | -
KLMA_60464 folding into c | KLMA 60464 peptide → KLMA 60464 folding | cytoplasm | - | - | -
KLMA_60464 Misfolding | KLMA 60464 folding → KLMA 60464 misfolding | cytoplasm | - | - | -
KLMA_60464 Misfolding | KLMA 60464 misfolding → KLMA 60464 subunit | cytoplasm | - | - | -
r_KLMA_60464_subunit_degradation | 595 ATP + 595 H2O + KLMA 60464 subunit → 595 H+ + 595 ADP + 595 phosphate + 19 L-glycine + 34 L-serine + 18 L-glutamate + 18 L-glutamine + 38 L-aspartate + 27 L-alanine + 20 L-asparagine + 21 L-arginine + 25 L-threonine + 8 L-cysteine + 4 L-tryptophan + 8 L-methionine + 47 L-leucine + 33 L-valine + 47 L-isoleucine + 31 L-lysine + 20 L-proline + 10 L-histidine + 16 L-phenylalanine + 15 L-tyrosine | cytoplasm | - | - | -
KLMA_60465_Post_translation_PSTA_sec_RAC_complex | KLMA 60465 peptide → KLMA 60465 translocate 1 | cytoplasm | - | - | -
KLMA_60465_Post_translation_PSTA_sec_Ssa1_Ydj1_Snl1_complex | ATP + H2O + KLMA 60465 translocate 1 → H+ + ADP + phosphate + KLMA 60465 translocate 2 | cytoplasm | - | - | -
KLMA_60465_Post_translation_PSTA_sec_SEC61SEC63C_complex | KLMA 60465 translocate 2 → KLMA 60465 translocate 3 | cytoplasm | - | - | -
KLMA_60469 folding into c | KLMA 60469 peptide → KLMA 60469 folding | cytoplasm | - | - | -
KLMA_60469 Misfolding | KLMA 60469 folding → KLMA 60469 misfolding | cytoplasm | - | - | -
KLMA_60469 Misfolding | KLMA 60469 misfolding → KLMA 60469 subunit | cytoplasm | - | - | -
r_KLMA_60469_subunit_degradation | 2901 ATP + 2901 H2O + KLMA 60469 subunit → 2901 H+ + 2901 ADP + 2901 phosphate + 146 L-glycine + 158 L-serine + 175 L-glutamate + 90 L-glutamine + 121 L-aspartate + 167 L-alanine + 100 L-asparagine + 124 L-arginine + 110 L-threonine + 11 L-cysteine + 25 L-tryptophan + 44 L-methionine + 209 L-leucine + 152 L-valine + 155 L-isoleucine + 134 L-lysine + 107 L-proline + 47 L-histidine + 85 L-phenylalanine + 73 L-tyrosine | cytoplasm | - | - | -
KLMA_60476 folding into c | KLMA 60476 peptide → KLMA 60476 folding | cytoplasm | - | - | -
KLMA_60476 Misfolding | KLMA 60476 folding → KLMA 60476 misfolding | cytoplasm | - | - | -
KLMA_60476 Misfolding | KLMA 60476 misfolding → KLMA 60476 subunit | cytoplasm | - | - | -
r_KLMA_60476_subunit_degradation | 965 ATP + 965 H2O + KLMA 60476 subunit → 965 H+ + 965 ADP + 965 phosphate + 46 L-glycine + 35 L-serine + 71 L-glutamate + 31 L-glutamine + 44 L-aspartate + 47 L-alanine + 31 L-asparagine + 37 L-arginine + 30 L-threonine + 14 L-cysteine + 13 L-tryptophan + 20 L-methionine + 62 L-leucine + 42 L-valine + 35 L-isoleucine + 69 L-lysine + 33 L-proline + 17 L-histidine + 43 L-phenylalanine + 24 L-tyrosine | cytoplasm | - | - | -